Purine metabolism in Synechococcus sp. (strain JA-2-3B'a(2-13))
Subsystem of Path2Models BMID000000140424, a genome-scale metabolic model of Synechococcus sp. (strain JA-2-3B'a(2-13)). It holds 75 reactions and 54 genes.
The model assigns no subsystems; reactions are grouped by the KEGG pathway of their KEGG reaction, so a group may be only a fragment of its pathway. Arrows are two-way because the pipeline did not curate directions.

1. ATP:pyruvate 2-O-phosphotransferase, EC 2.7.1.40
   pyruvate + ATP ⇌ H(+) + ADP + phosphoenolpyruvate  (intracellular)
   Genes: CYB_1545 or CYB_2384 or CYB_0270 or CYB_1115

2. GTP:pyruvate 2-O-phosphotransferase, EC 2.7.1.40
   H(+) + pyruvate + GTP ⇌ H(+) + GDP(2-) + phosphoenolpyruvate  (intracellular)
   Genes: CYB_1545 or CYB_2384 or CYB_0270

3. 2'-Deoxyguanosine 5'-diphosphate:oxidized-thioredoxin 2'-oxidoreductase, EC 1.17.4.1
   thioredoxin + GDP(2-) ⇌ thioredoxin disulfide + H2O + dGDP  (intracellular)
   Genes: CYB_0734

4. ATP:dGMP phosphotransferase, EC 2.7.4.12, 2.7.4.8
   dGDP + ADP ⇌ ATP + dGMP(2-)  (intracellular)
   Genes: CYB_0056

5. 2'-Deoxyguanosine 5'-monophosphate phosphohydrolase, EC 3.1.3.2, 3.1.3.31, 3.1.3.5, 3.1.3.6, 3.6.1.11
   H2O + dGMP(2-) ⇌ 2'-deoxyguanosine + phosphate  (intracellular)
   Genes: CYB_0884 or CYB_1427

6. ATP:deoxyguanosine 5'-phosphotransferase, EC 2.7.1.113, 2.7.1.74
   H(+) + dGMP(2-) + ADP ⇌ ATP + 2'-deoxyguanosine  (intracellular)
   Genes: CYB_0884 or CYB_1427

7. 2'-Deoxyguanosine 5'-triphosphate diphosphohydrolase, EC 3.5.4.25, 3.6.1.-, 3.6.1.19, 3.6.1.23, 3.6.1.55, 3.6.1.56
   H2O + dGTP(3-) ⇌ H(+) + diphosphate(3-) + dGMP(2-)  (intracellular)
   Genes: CYB_0830 or CYB_2901

8. 5-phosphoribosylamine:diphosphate phospho-alpha-D-ribosyltransferase (glutamate-amidating), EC 2.4.2.14
   H2O + L-glutamine zwitterion + 5-phosphoribosyl diphosphate ⇌ diphosphate(3-) + 5-phosphonato-D-ribosylaminium(1-) + L-glutamate  (intracellular)
   Genes: CYB_2131

9. Xanthosine-5'-phosphate:L-glutamine amido-ligase (AMP-forming), EC 6.3.4.1, 6.3.5.2
   H2O + 5'-xanthylate(2-) + ATP + L-glutamine zwitterion ⇌ 2 H(+) + diphosphate(3-) + GMP(3-) + AMP + L-glutamate  (intracellular)
   Genes: CYB_1168

10. 5'-Phosphoribosylformylglycinamide:L-glutamine amido-ligase (ADP-forming), EC 6.3.5.3
   H2O + ATP + L-glutamine zwitterion + N(2)-formyl-N(1)-(5-phospho-D-ribosyl)glycinamide(2-) ⇌ H(+) + 2-(Formamido)-N1-(5-prime-phosphoribosyl)acetamidine + ADP + L-glutamate + phosphate  (intracellular)
   Genes: CYB_0284 or CYB_0285 or CYB_2807

11. 2-(Formamido)-N1-(5-phosphoribosyl)acetamidine cyclo-ligase (ADP-forming), EC 6.3.3.1
   H(+) + ATP + 2-(Formamido)-N1-(5-prime-phosphoribosyl)acetamidine ⇌ H(+) + 5-amino-1-(5-phosphonato-D-ribosyl)imidazol-3-ium + ADP + phosphate  (intracellular)
   Genes: CYB_1656

12. 5-amino-1-(5-phospho-D-ribosyl)imidazole:carbon-dioxide ligase (ADP-forming), EC 6.3.4.18
   2 H(+) + 5-carboxylatoamino-1-(5-O-phosphonato-D-ribosyl)imidazole(3-) + ADP + phosphate ⇌ ATP + 5-amino-1-(5-phosphonato-D-ribosyl)imidazol-3-ium + bicarbonate  (intracellular)
   Genes: CYB_1214

13. Xanthosine-5'-phosphate:ammonia ligase (AMP-forming), EC 6.3.4.1, 6.3.5.2
   2 H(+) + diphosphate(3-) + GMP(3-) + AMP ⇌ NH4(+) + 5'-xanthylate(2-) + ATP  (intracellular)
   Genes: CYB_1168

14. Deoxyadenosine aminohydrolase, EC 3.5.4.17, 3.5.4.4
   H(+) + H2O + 2'-deoxyadenosine ⇌ NH4(+) + 2'-deoxyinosine  (intracellular)
   Genes: CYB_2006

15. Adenosine aminohydrolase, EC 3.5.4.4
   H(+) + H2O + adenosine ⇌ NH4(+) + inosine  (intracellular)
   Genes: CYB_2006

16. Inosine 5'-monophosphate phosphohydrolase, EC 3.1.3.1, 3.1.3.31, 3.1.3.5
   inosine + phosphate ⇌ IMP(2-) + H2O  (intracellular)
   Genes: CYB_0884 or CYB_1427

17. IMP:L-aspartate ligase (GDP-forming), EC 6.3.4.4
   H(+) + IMP(2-) + L-aspartate(1-) + GTP ⇌ 2 H(+) + GDP(2-) + N(6)-(1,2-dicarboxylatoethyl)-AMP(4-) + phosphate  (intracellular)
   Genes: CYB_0079

18. N6-(1,2-dicarboxyethyl)AMP AMP-lyase (fumarate-forming), EC 4.3.2.2
   AMP + fumarate(2-) ⇌ N(6)-(1,2-dicarboxylatoethyl)-AMP(4-)  (intracellular)
   Genes: CYB_1918

19. ATP:GMP phosphotransferase, EC 2.7.4.8
   H(+) + GMP(3-) + ATP ⇌ GDP(2-) + ADP  (intracellular)
   Genes: CYB_0056

20. guanosine-3',5'-bis(diphosphate) 3'-diphosphohydrolase, EC 3.1.7.2
   H(+) + guanosine 3',5'-bis(diphosphate) + H2O ⇌ diphosphate(3-) + GDP(2-)  (intracellular)
   Genes: CYB_1543

21. polyribonucleotide:phosphate guanylyltransferase, EC 2.7.7.8
   A 3'-phosphopolynucleotide + phosphate ⇌ GDP(2-) + A 3'-phosphopolynucleotide  (intracellular)
   Genes: CYB_1445

22. polyribonucleotide:phosphate adenylyltransferase, EC 2.7.7.8
   A 3'-phosphopolynucleotide + phosphate ⇌ A 3'-phosphopolynucleotide + ADP  (intracellular)
   Genes: CYB_1445

23. ATP:polynucleotide adenylyltransferase, EC 2.7.7.19, 2.7.7.48, 2.7.7.6
   ATP + A 3'-phosphopolynucleotide ⇌ diphosphate(3-) + A 3'-phosphopolynucleotide  (intracellular)
   Genes: CYB_1580 or CYB_2308 or CYB_2436 or CYB_2437 or CYB_2438

24. GTP:RNA guanylyltransferase (DNA-directed), EC 2.7.7.48, 2.7.7.6
   A 3'-phosphopolynucleotide + GTP ⇌ diphosphate(3-) + A 3'-phosphopolynucleotide  (intracellular)
   Genes: CYB_1580 or CYB_2308 or CYB_2436 or CYB_2437 or CYB_2438

25. ATP diphosphate-lyase (cyclizing; 3',5'-cyclic-AMP-forming), EC 4.6.1.1
   ATP ⇌ diphosphate(3-) + 3',5'-cyclic AMP(1-)  (intracellular)
   Genes: CYB_0179 or CYB_2200

26. Deoxyadenosine 5'-triphosphate:DNA deoxynucleotidyltransferase (DNA-directed), EC 2.7.7.7
   diphosphate(3-) + DNA ⇌ dATP + DNA  (intracellular)
   Genes: CYB_0126 or CYB_1099 or CYB_1183 or CYB_1304 or CYB_1539 or CYB_2699

27. ATP:dADP phosphotransferase, EC 2.7.4.6
   ATP + dADP ⇌ dATP + ADP  (intracellular)
   Genes: CYB_0270 or CYB_1545 or CYB_2384

28. dATP:pyruvate 2-O-phosphotransferase, EC 2.7.1.40
   pyruvate + dATP ⇌ H(+) + dADP + phosphoenolpyruvate  (intracellular)
   Genes: CYB_1545 or CYB_2384 or CYB_0270

29. 2'-Deoxyadenosine 5'-diphosphate:oxidized-thioredoxin 2'-oxidoreductase, EC 1.17.4.1
   thioredoxin + ADP ⇌ thioredoxin disulfide + H2O + dADP  (intracellular)
   Genes: CYB_0734

30. ATP:dAMP phosphotransferase, EC 2.7.4.11, 2.7.4.3
   dADP + ADP ⇌ ATP + dAMP  (intracellular)
   Genes: CYB_2616

31. 2'-Deoxyadenosine 5'-monophosphate phosphohydrolase, EC 3.1.3.5
   H2O + dAMP ⇌ 2'-deoxyadenosine + phosphate  (intracellular)
   Genes: CYB_0884 or CYB_1427

32. ATP:deoxyadenosine 5'-phosphotransferase, EC 2.7.1.74, 2.7.1.76
   H(+) + dAMP + ADP ⇌ ATP + 2'-deoxyadenosine  (intracellular)
   Genes: CYB_0884 or CYB_1427

33. dGTP:pyruvate 2-O-phosphotransferase, EC 2.7.1.40
   pyruvate + dGTP(3-) ⇌ H(+) + dGDP + phosphoenolpyruvate  (intracellular)
   Genes: CYB_1545 or CYB_2384 or CYB_0270

34. ATP:dGDP phosphotransferase, EC 2.7.4.6
   H(+) + ATP + dGDP ⇌ dGTP(3-) + ADP  (intracellular)
   Genes: CYB_0270 or CYB_1545 or CYB_2384

35. Deoxyguanosine 5'-triphosphate:DNA deoxynucleotidyltransferase (DNA-directed), EC 2.7.7.7
   diphosphate(3-) + DNA ⇌ dGTP(3-) + DNA  (intracellular)
   Genes: CYB_0126 or CYB_1099 or CYB_1183 or CYB_1304 or CYB_1539 or CYB_2699

36. AMP:diphosphate phospho-D-ribosyltransferase, EC 2.4.2.7, 2.4.2.8
   adenine + 5-phosphoribosyl diphosphate ⇌ diphosphate(3-) + AMP  (intracellular)
   Genes: CYB_2813

37. ATP:sulfate adenylyltransferase, EC 2.7.7.4
   H(+) + ATP + sulfate ⇌ diphosphate(3-) + adenosine 5'-phosphosulfate  (intracellular)
   Genes: CYB_1070

38. ATP:adenylylsulfate 3'-phosphotransferase, EC 2.7.1.25
   H(+) + 3'-phosphoadenosine-5'-phosphosulfate + ADP ⇌ adenosine 5'-phosphosulfate + ATP  (intracellular)
   Genes: CYB_1417 or CYB_0444

39. Inosine 5'-triphosphate pyrophosphohydrolase, EC 3.6.1.-, 3.6.1.19, 3.6.1.8
   H2O + ITP(3-) ⇌ H(+) + diphosphate(3-) + IMP(2-)  (intracellular)
   Genes: CYB_0830 or CYB_2901

40. IMP:NAD+ oxidoreductase, EC 1.1.1.205
   H(+) + NADH(2-) + 5'-xanthylate(2-) ⇌ IMP(2-) + H2O + NAD(+)  (intracellular)
   Genes: CYB_1616

41. IMP 1,2-hydrolase (decyclizing), EC 2.1.2.3, 3.5.4.10
   IMP(2-) + H2O ⇌ 5-formamido-1-(5-phospho-D-ribosyl)imidazole-4-carboxamide(2-)  (intracellular)
   Genes: CYB_2851

42. 10-Formyltetrahydrofolate:5'-phosphoribosyl-5-amino-4-imidazolecarboxamide formyltransferase, EC 2.1.2.3
   10-formyltetrahydrofolate(2-) + 5-amino-1-(5-phospho-D-ribosyl)imidazole-4-carboxamide(2-) ⇌ 5-formamido-1-(5-phospho-D-ribosyl)imidazole-4-carboxamide(2-) + (6S)-5,6,7,8-tetrahydrofolate  (intracellular)
   Genes: CYB_2851 or CYB_0901

43. 5-formaminoimidazole-4-carboxamide-1-beta-D-ribofuranosyl 5'-monophosphate synthetase, EC 6.3.4.-
   ATP + 5-amino-1-(5-phospho-D-ribosyl)imidazole-4-carboxamide(2-) + formate ⇌ 5-formamido-1-(5-phospho-D-ribosyl)imidazole-4-carboxamide(2-) + ADP + phosphate  (intracellular)
   Genes: CYB_2851

44. 10-Formyltetrahydrofolate:5'-phosphoribosylglycinamide formyltransferase, EC 2.1.2.2
   H(+) + N(2)-formyl-N(1)-(5-phospho-D-ribosyl)glycinamide(2-) + (6S)-5,6,7,8-tetrahydrofolate ⇌ 10-formyltetrahydrofolate(2-) + N(1)-(5-phospho-D-ribosyl)glycinamide(1-)  (intracellular)
   Genes: CYB_0901 or CYB_2851

45. 5-Phospho-D-ribosylamine:glycine ligase (ADP-forming), EC 6.3.4.13
   H(+) + N(1)-(5-phospho-D-ribosyl)glycinamide(1-) + ADP + phosphate ⇌ glycine + ATP + 5-phosphonato-D-ribosylaminium(1-)  (intracellular)
   Genes: CYB_0043

46. GTP diphosphohydrolase (diphosphate-forming), EC 3.5.4.25, 3.6.1.19, 3.6.1.55, 3.6.1.8, 3.6.1.9
   H2O + GTP ⇌ H(+) + diphosphate(3-) + GMP(3-)  (intracellular)
   Genes: CYB_0830 or CYB_2901

47. Guanosine 5'-monophosphate phosphohydrolase, EC 3.1.3.1, 3.1.3.2, 3.1.3.25, 3.1.3.31, 3.1.3.5, 3.1.3.6, 3.6.1.11
   guanosine + phosphate ⇌ GMP(3-) + H2O  (intracellular)
   Genes: CYB_0884 or CYB_1427

48. GMP:diphosphate 5-phospho-alpha-D-ribosyltransferase, EC 2.4.2.22, 2.4.2.7, 2.4.2.8
   guanine + 5-phosphoribosyl diphosphate ⇌ diphosphate(3-) + GMP(3-)  (intracellular)
   Genes: CYB_2813

49. XTP pyrophosphohydrolase, EC 3.6.1.-, 3.6.1.19
   H(+) + diphosphate(3-) + 5'-xanthylate(2-) ⇌ XTP(3-) + H2O  (intracellular)
   Genes: CYB_0830 or CYB_2901

50. 2'-Deoxyinosine-5'-triphosphate pyrophosphohydrolase, EC 3.6.1.-, 3.6.1.19
   dITP + H2O ⇌ H(+) + diphosphate(3-) + dIMP  (intracellular)
   Genes: CYB_0830 or CYB_2901

51. GTP diphosphate-lyase (cyclizing; 3',5'-cyclic-GMP-forming), EC 4.6.1.1, 4.6.1.2
   diphosphate(3-) + 3',5'-cyclic GMP(1-) ⇌ GTP  (intracellular)
   Genes: CYB_0179 or CYB_2200

52. 1-(5'-Phosphoribosyl)-5-amino-4-imidazolecarboxamide:pyrophosphate phosphoribosyltransferase, EC 2.4.2.7
   5-phosphoribosyl diphosphate + 5-amino-4-imidazolecarboxyamide ⇌ diphosphate(3-) + 5-amino-1-(5-phospho-D-ribosyl)imidazole-4-carboxamide(2-)  (intracellular)
   Genes: CYB_2813

53. 1-(5'-Phosphoribosyl)-5-amino-4-(N-succinocarboxamide)-imidazole AMP-lyase, EC 4.3.2.2
   (2S)-2-[5-amino-1-(5-O-phosphonato-beta-D-ribosyl)imidazole-4-carboxamido]succinate ⇌ 5-amino-1-(5-phospho-D-ribosyl)imidazole-4-carboxamide(2-) + fumarate(2-)  (intracellular)
   Genes: CYB_1918

54. ATP:GDP phosphotransferase, EC 2.7.4.6, 2.7.4.8
   H(+) + GTP + ADP ⇌ ATP + GDP(2-)  (intracellular)
   Genes: CYB_0270 or CYB_1545 or CYB_2384

55. Inosine ribohydrolase, EC 3.2.2.1, 3.2.2.2, 3.2.2.8
   H2O + inosine ⇌ hypoxanthine + beta-D-ribose  (intracellular)
   Genes: CYB_0491

56. Adenosine ribohydrolase, EC 3.2.2.1, 3.2.2.7, 3.2.2.8
   H2O + adenosine ⇌ adenine + beta-D-ribose  (intracellular)
   Genes: CYB_0491

57. Guanosine ribohydrolase, EC 3.2.2.1, 3.2.2.2, 3.2.2.8
   H2O + guanosine ⇌ guanine + beta-D-ribose  (intracellular)
   Genes: CYB_0491

58. Xanthosine ribohydrolase, EC 3.2.2.1
   H2O + xanthosine ⇌ 9H-xanthine + beta-D-ribose  (intracellular)
   Genes: CYB_0491

59. Adenosine:phosphate alpha-D-ribosyltransferase, EC 2.4.2.1, 2.4.2.28
   adenosine + phosphate ⇌ adenine + alpha-D-ribose 1-phosphate(2-)  (intracellular)
   Genes: CYB_0491

60. D-Ribose 1,5-phosphomutase, EC 5.4.2.2, 5.4.2.7
   alpha-D-ribose 1-phosphate(2-) ⇌ D-ribose 5-phosphate  (intracellular)
   Genes: CYB_2304

61. ATP:D-ribose-5-phosphate diphosphotransferase, EC 2.7.6.1
   H(+) + AMP + 5-phosphoribosyl diphosphate ⇌ ATP + D-ribose 5-phosphate  (intracellular)
   Genes: CYB_1652

62. ADP-ribose ribophosphohydrolase, EC 3.6.1.-, 3.6.1.13, 3.6.1.21, 3.6.1.53
   H2O + ADP-D-ribose ⇌ 2 H(+) + AMP + D-ribose 5-phosphate  (intracellular)
   Genes: CYB_0536

63. Urea amidohydrolase, EC 3.5.1.5
   2 H(+) + urea + H2O ⇌ CO(2) + 2 NH4(+)  (intracellular)
   Genes: CYB_0023 or CYB_2370

64. Xanthosine 5'-phosphate phosphohydrolase, EC 3.1.3.5
   H2O + 5'-xanthylate(2-) ⇌ xanthosine + phosphate  (intracellular)
   Genes: CYB_0884 or CYB_1427

65. 1-(5-Phosphoribosyl)-5-amino-4-carboxyimidazole:L-aspartate ligase (ADP-forming), EC 6.3.2.6
   H(+) + (2S)-2-[5-amino-1-(5-O-phosphonato-beta-D-ribosyl)imidazole-4-carboxamido]succinate + ADP + phosphate ⇌ ATP + L-aspartate(1-) + 5-amino-1-(5-phosphonato-D-ribosyl)imidazole-4-carboxylate  (intracellular)
   Genes: CYB_1784

66. 5-carboxyamino-1-(5-phospho-D-ribosyl)imidazole carboxymutase, EC 5.4.99.18
   5-amino-1-(5-phosphonato-D-ribosyl)imidazole-4-carboxylate ⇌ 5-carboxylatoamino-1-(5-O-phosphonato-D-ribosyl)imidazole(3-)  (intracellular)
   Genes: CYB_1031

67. ATP:ADP phosphatransferase, EC 2.4.2.12, 2.7.4.6, 3.6.4.10
   ATP + ADP ⇌ ATP + ADP  (intracellular)
   Genes: CYB_0270 or CYB_1545 or CYB_2384

68. ATP:AMP phosphotransferase, EC 2.7.4.3
   AMP + ATP ⇌ 2 ADP  (intracellular)
   Genes: CYB_2616

69. ATP:IDP phosphotransferase, EC 2.7.4.6
   H(+) + ATP + IDP ⇌ ITP(3-) + ADP  (intracellular)
   Genes: CYB_0270

70. guanosine 3'-diphosphate 5'-triphosphate 5'-phosphohydrolase, EC 3.6.1.11, 3.6.1.40
   2 H(+) + guanosine 3',5'-bis(diphosphate) + phosphate ⇌ H(+) + guanosine 3'-diphosphate 5'-triphosphate + H2O  (intracellular)
   Genes: CYB_1493

71. 2',3'-Cyclic GMP 3'-nucleotidohydrolase, EC 3.1.4.16
   H2O + 2',3'-cyclic GMP ⇌ H(+) + 3'-GMP  (intracellular)
   Genes: CYB_2932

72. 2',3'-Cyclic AMP 3'-nucleotidohydrolase, EC 3.1.4.16
   H2O + 2',3'-cyclic AMP ⇌ H(+) + 3'-AMP  (intracellular)
   Genes: CYB_2932

73. ATP:dIDP phosphotransferase, EC 2.7.4.6
   dIDP + ATP ⇌ dITP + ADP  (intracellular)
   Genes: CYB_0270

74. ATP:adenosine 5'-phosphotransferase, EC 2.7.1.20, 2.7.1.74
   H(+) + AMP + ADP ⇌ adenosine + ATP  (intracellular)
   Genes: CYB_0884 or CYB_1427

75. Adenosine 5'-monophosphate phosphohydrolase, EC 3.1.3.1, 3.1.3.2, 3.1.3.31, 3.1.3.5, 3.1.3.6, 3.6.1.11, 3.6.1.5, 3.6.1.9
   adenosine + phosphate ⇌ AMP + H2O  (intracellular)
   Genes: CYB_0884 or CYB_1427